One subsystem of 856.21 (emmamglass/PATHGENN), a genome-scale metabolic model of Fusobacterium varium: 4 reactions and 1 gene.
The model file names no subsystems; reactions are grouped by the subsystem or pathway that their identifiers have in BiGG, VMH, KEGG or MetaCyc, so a group may be only a fragment of its pathway.
Identifiers like fva:FV113G1_28320 are KEGG genes, often of other species, which seem to stand in for this genome's matching genes.

1. Glycochenodeoxycholate amidohydrolase, EC 3.5.1.24
   Glycochenodeoxycholate + H2O <=> Glycine + Chenodiol  (cytosol)
   Genes: fva:FV113G1_28320

2. Glycocholate amidohydrolase, EC 3.5.1.24
   Glycocholate + H2O <=> Cholate + Glycine  (cytosol)
   Genes: fva:FV113G1_28320

3. Taurocholate amidohydrolase, EC 3.5.1.24
   Taurocholate + H2O <=> Taurine + Cholate  (cytosol)
   Genes: fva:FV113G1_28320

4. chenodeoxycholoyltaurine amidohydrolase, EC 3.5.1.24, 3.5.1.74
   Taurochenodeoxycholate + H2O <=> Taurine + Chenodiol  (cytosol)
   Genes: fva:FV113G1_28320

Subsystem: Primary bile acid biosynthesis